One subsystem of 2015_04_30_model (marichards/methanococcus), a genome-scale metabolic model of an organism or community that the file does not name: 3 reactions and 1 gene.
The model file names no subsystems; reactions are grouped by the subsystem or pathway that their identifiers have in BiGG, VMH, KEGG or MetaCyc, so a group may be only a fragment of its pathway.

1. 5,6,7,8-Tetrahydrofolate:NADP+ oxidoreductase, EC 1.5.1.3
   H + NADPH + Dihydrofolate => NADP + Tetrahydrofolate  (cytosol)

2. 5-methyltetrahydrofolate:NAD+ oxidoreductase, EC 1.5.1.20
   H + NADH + 5-10-Methylenetetrahydrofolate => NAD + 5-Methyltetrahydrofolate  (cytosol)
   Genes: mmp0981

3. dihydrofolate reductase, EC 1.5.1.3
   2 H + 2 NADPH + Folate => 2 NADP + Tetrahydrofolate  (cytosol)

Subsystem: One carbon pool by folate